Pathway: Lysine biosynthesis - Bradyrhizobium sp. BWC-3-1
KEGG pathway brah00300
Organism: Bradyrhizobium sp. BWC-3-1
Derived from the reference map by orthology, which does not show that the pathway is active here.
Only part of this genome's gene assignments is listed here.
Class: Metabolism > Amino acid metabolism

## Lysine biosynthesis, succinyl-DAP pathway, aspartate => lysine (module M00016, complete in this genome)
1. L-Aspartate => 4-Phospho-L-aspartate. Reaction R00480.
2. 4-Phospho-L-aspartate => L-Aspartate 4-semialdehyde. Reaction R02291.
3. L-Aspartate 4-semialdehyde => (2S,4S)-4-Hydroxy-2,3,4,5-tetrahydrodipicolinate. Reaction R10147.
4. (2S,4S)-4-Hydroxy-2,3,4,5-tetrahydrodipicolinate => 2,3,4,5-Tetrahydrodipicolinate. 2,3,4,5-Tetrahydrodipicolinate + NAD+ + H2O <=> (2S,4S)-4-Hydroxy-2,3,4,5-tetrahydrodipicolinate + NADH + H+ (R04198, EC 1.17.1.8). Catalysed by 4-hydroxy-tetrahydrodipicolinate reductase: dapB (RX329_00755). Alternatively: 2,3,4,5-Tetrahydrodipicolinate + NADP+ + H2O <=> (2S,4S)-4-Hydroxy-2,3,4,5-tetrahydrodipicolinate + NADPH + H+ (R04199, EC 1.17.1.8). Catalysed by 4-hydroxy-tetrahydrodipicolinate reductase: dapB.
5. 2,3,4,5-Tetrahydrodipicolinate => N-Succinyl-2-L-amino-6-oxoheptanedioate. Succinyl-CoA + 2,3,4,5-Tetrahydrodipicolinate + H2O <=> CoA + N-Succinyl-2-L-amino-6-oxoheptanedioate (R04365, EC 2.3.1.117). Catalysed by 2,3,4,5-tetrahydropyridine-2,6-dicarboxylate N-succinyltransferase: dapD (RX329_03355).
6. N-Succinyl-2-L-amino-6-oxoheptanedioate <=> N-Succinyl-LL-2,6-diaminoheptanedioate. N-Succinyl-LL-2,6-diaminoheptanedioate + 2-Oxoglutarate <=> N-Succinyl-2-L-amino-6-oxoheptanedioate + L-Glutamate (R04475, EC 2.6.1.17). Catalysed by acetylornithine/N-succinyldiaminopimelate aminotransferase: RX329_22430.
7. N-Succinyl-LL-2,6-diaminoheptanedioate => LL-2,6-Diaminoheptanedioate. Reaction R02734.
8. LL-2,6-Diaminoheptanedioate <=> meso-2,6-Diaminoheptanedioate (R02735, EC 5.1.1.7). Catalysed by diaminopimelate epimerase: dapF (RX329_01780).
9. meso-2,6-Diaminoheptanedioate => L-Lysine. Reaction R00451.

## Further reactions
UDP-N-acetylmuramoyl-L-alanyl-gamma-D-glutamyl-meso-2,6-diaminopimelate => UDP-N-acetylmuramoyl-L-alanyl-D-glutamyl-6-carboxy-L-lysyl-D-alanyl-D-alanine. ATP + UDP-N-acetylmuramoyl-L-alanyl-gamma-D-glutamyl-meso-2,6-diaminopimelate + D-Alanyl-D-alanine <=> ADP + Orthophosphate + UDP-N-acetylmuramoyl-L-alanyl-D-glutamyl-6-carboxy-L-lysyl-D-alanyl-D-alanine (R04617, EC 6.3.2.10). Catalysed by UDP-N-acetylmuramoyl-tripeptide--D-alanyl-D-alanine ligase: murF (RX329_11180).

## Modules complete in this genome
Lysine biosynthesis, succinyl-DAP pathway, aspartate => lysine (M00016)
